Histidine metabolism in an organism or community that the file does not name
Subsystem of SRR9220470.asm1 (Gibbons-Lab/2021_microbiome_course_data), a genome-scale metabolic model of an organism or community that the file does not name. It holds 13 reactions and 11 genes.
The model file names no subsystems; reactions are grouped by the subsystem or pathway that their identifiers have in BiGG, VMH, KEGG or MetaCyc, so a group may be only a fragment of its pathway.

reaction | equation | compartment | EC | gene rule | PMID
PRPPS: Phosphoribosylpyrophosphate synthetase | ATP + Alpha-D-Ribose 5-phosphate <=> AMP + H+ + 5-Phospho-alpha-D-ribose 1-diphosphate | cytosol | 2.7.6.1 | k141_2_474 or k141_9_31 | -
ATPPRT: ATP phosphoribosyltransferase | ATP + 5-Phospho-alpha-D-ribose 1-diphosphate => Diphosphate + 1-(5-Phosphoribosyl)-ATP | cytosol | 2.4.2.17 | k141_2_455 | -
PRATPP: Phosphoribosyl-ATP pyrophosphatase | H2O + 1-(5-Phosphoribosyl)-ATP => H+ + Diphosphate + 1-(5-Phosphoribosyl)-AMP | cytosol | 3.6.1.31 | k141_13_162 or k141_2_456 or k141_2_462 | -
PRAMPC: Phosphoribosyl-AMP cyclohydrolase | H2O + 1-(5-Phosphoribosyl)-AMP => 1-(5-Phosphoribosyl)-5-[(5-phosphoribosylamino)methylideneamino]imidazole-4-carboxamide | cytosol | 3.5.4.19 | k141_13_162 or k141_2_462 | -
PRMICI: 1-(5-phosphoribosyl)-5-[(5-phosphoribosylamino)methylideneamino)imidazole-4-carboxamide isomerase | 1-(5-Phosphoribosyl)-5-[(5-phosphoribosylamino)methylideneamino]imidazole-4-carboxamide <=> 5-[(5-phospho-1-deoxyribulos-1-ylamino)methylideneamino]-1-(5-phosphoribosyl)imidazole-4-carboxamide | cytosol | 5.3.1.16 | k141_13_157 | -
IG3PS: Imidazole-glycerol-3-phosphate synthase | L-Glutamine + 5-[(5-phospho-1-deoxyribulos-1-ylamino)methylideneamino]-1-(5-phosphoribosyl)imidazole-4-carboxamide => 5-Amino-1-(5-Phospho-D-ribosyl)imidazole-4-carboxamide + D-erythro-1-(Imidazol-4-yl)glycerol 3-phosphate + L-Glutamate + H+ | cytosol | 2.4.2.-, 4.1.3.- | k141_2_463 or (k141_13_158 and k141_2_463) | -
IGPDH: Imidazoleglycerol-phosphate dehydratase | D-erythro-1-(Imidazol-4-yl)glycerol 3-phosphate => H2O + 3-(Imidazol-4-yl)-2-oxopropyl phosphate | cytosol | 4.2.1.19 | k141_13_160 | -
HSTPT: Histidinol-phosphate transaminase | L-Glutamate + 3-(Imidazol-4-yl)-2-oxopropyl phosphate => 2-Oxoglutarate + L-Histidinol phosphate | cytosol | 2.6.1.9 | k141_13_161 | -
HISTP: Histidinol-phosphatase | H2O + L-Histidinol phosphate => L-Histidinol + Phosphate | cytosol | 3.1.3.15 | k141_13_160 | -
HDH: Histidinol dehydrogenase, cytosol | H2O + L-Histidinol + 2 NAD+ => 3 H+ + L-Histidine + 2 NADH | cytosol | 1.1.1.23 | k141_13_162 | -
HISTD: Histidinol dehydrogenase | H2O + L-Histidinol + 2 NAD+ => 3 H+ + L-Histidine + 2 NADH | cytosol | 1.1.1.23 | k141_13_162 | -
HISTDa: Histidinol dehydrogenase step (Histidinal forming) | L-Histidinol + NAD+ <=> H+ + L-histidinal + NADH | cytosol | - | k141_13_162 | -
HISTDb: Histidinol dehydrogenase (histidine forming) | H2O + L-histidinal + NAD+ => 2 H+ + L-Histidine + NADH | cytosol | - | k141_13_162 | -